Pathway: Styrene degradation - Stutzerimonas stutzeri 28a24
KEGG pathway pstt00643
Organism: Stutzerimonas stutzeri 28a24 (Prokaryotes > Bacteria > other Gammaproteobacteria > Stutzerimonas)
The steps and any description are KEGG's general ones. This genome's genes are matched to them by orthology.
Only part of this genome's gene assignments is listed here.
Class: Metabolism > Xenobiotics biodegradation and metabolism

## Reactions
  Homogentisate => 4-Maleylacetoacetate. Homogentisate + Oxygen <=> 4-Maleylacetoacetate (R02519, EC 1.13.11.5). Catalysed by homogentisate 1,2-dioxygenase: CH92_10255.
  4-Maleylacetoacetate <=> 4-Fumarylacetoacetate (R03181, EC 5.2.1.2). Catalysed by maleylacetoacetate isomerase: CH92_04045.
  4-Fumarylacetoacetate => Fumarate + Acetoacetate. Acetoacetate + Fumarate <=> 4-Fumarylacetoacetate + H2O (R01364, EC 3.7.1.2). Catalysed by fumarylacetoacetase: CH92_10260.
  Acrylic acid => Propenoyl-CoA. Acetyl-CoA + Acrylic acid <=> Acetate + Propenoyl-CoA (R05509, EC 2.8.3.12). Catalysed by glutaconate CoA-transferase, subunit A: CH92_10335; glutaconate CoA-transferase, subunit B: CH92_10340.
